Methionine Metabolism in Prevotella melaninogenica ATCC 25845
Subsystem of Prevotella melaninogenica ATCC 25845 (cgj-tang/MAMBO_MCMC_run), a genome-scale metabolic model of Prevotella melaninogenica ATCC 25845. It holds 9 reactions and 5 genes.
The model file names no subsystems; reactions are grouped by the subsystem or pathway that their identifiers have in BiGG, VMH, KEGG or MetaCyc, so a group may be only a fragment of its pathway.

reaction | equation | compartment | EC | gene rule | PMID
O-acetylhomoserine (thiol)-lyase | O-Acetyl-L-homoserine + Hydrogen sulfide => acetate + H+ + L-homocysteine | cytosol | 2.5.1.49 | 553174.3.peg.2103 [g50] or 553174.3.peg.242 [g51] | -
cystathionine beta-synthase | L-homocysteine + L-serine => L-cystathionine + H2O | cytosol | 4.2.1.22 | - | -
cystathionine g-lyase | L-cystathionine + H2O => 2-Oxobutanoate + L-cysteine + Ammonium | cytosol | 4.4.1.1 | - | -
O-Acetyl-L-homoserine succinate-lyase (adding cysteine) | O-Acetyl-L-homoserine + L-cysteine => acetate + L-cystathionine + H+ | cytosol | 2.5.1.48 | - | -
O-succinylhomoserine lyase (L-cysteine) | L-cysteine + O-Succinyl-L-homoserine => L-cystathionine + H+ + Succinate | cytosol | 2.5.1.48 | - | -
homoserine O-succinyltransferase | L-homoserine + Succinyl-CoA => CoA + O-Succinyl-L-homoserine | cytosol | 2.3.1.46 | 553174.3.peg.770 [g241] | -
O-succinylhomoserine lyase (H2S), irreversible | Hydrogen sulfide + O-Succinyl-L-homoserine => H+ + L-homocysteine + Succinate | cytosol | 4.2.99.9 | - | -
methionine adenosyltransferase | ATP + H2O + L-methionine => S-Adenosyl-L-methionine + phosphate + Diphosphate | cytosol | 1.1.1.40 | g.2241.peg.372 [g276] | -
S-ribosylhomocysteine cleavage enzyme | S-Ribosyl-L-homocysteine => 4,5-dihydroxy-2,3-pentanedione + L-homocysteine | cytosol | 4.4.1.21 | g.2241.peg.1011 [g371] | -

Genes: 553174.3.peg.2103, 553174.3.peg.242, 553174.3.peg.770, g.2241.peg.372, g.2241.peg.1011